One subsystem of AGORA 1.03 Staphylococcus pettenkoferi VCU012, a genome-scale metabolic model of Staphylococcus pettenkoferi VCU012: 3 reactions and 1 gene.

- Water + 1D-myo-inositol 1-phosphate(2-) → myo-inositol + hydrogenphosphate in the cytosol. Myo-Inositol 1-Phosphatase (EC 3.1.3.25), encoded by g.28242.CDS.1468.
- Water + 1D-myo-inositol 3-phosphate(2-) → myo-inositol + hydrogenphosphate in the cytosol. Myo-Inositol 3-Phosphatase (EC 3.1.3.25), encoded by g.28242.CDS.1468.
- Water + 1D-myo-inositol 4-phosphate(2-) → myo-inositol + hydrogenphosphate in the cytosol. Myo-Inositol 4-Phosphatase (EC 3.1.3.25), encoded by g.28242.CDS.1468.

Subsystem: Inositol phosphate metabolism